A KEGG organism pathway
Organism: Pseudomonas aeruginosa B136-33 (Prokaryotes > Bacteria > other Gammaproteobacteria > Pseudomonas)
Projected from a reference pathway through KEGG orthologs, so not all of it need apply to this organism.

Reactions
4-Methylcatechol => 3-Methyl-cis,cis-hexadienedioate. 4-Methylcatechol + Oxygen <=> 3-Methyl-cis,cis-hexadienedioate (R05299, EC 1.13.11.1). Catalysed by catechol 1,2-dioxygenase: G655_12495.
3-Methyl-cis,cis-hexadienedioate => 4-Methylmuconolactone. 4-Methylmuconolactone <=> 3-Methyl-cis,cis-hexadienedioate (R05300, EC 5.5.1.1). Catalysed by muconate cycloisomerase: G655_12485.
3-Methyl-cis,cis-hexadienedioate <=> 3-Methylmuconolactone (R09229, EC 5.5.1.1). Catalysed by muconate cycloisomerase: G655_12485.

The pathway described above: Toluene degradation - Pseudomonas aeruginosa B136-33
KEGG pathway psg00623
Class: Metabolism > Xenobiotics biodegradation and metabolism
